A KEGG organism pathway
Organism: Corynebacterium diphtheriae INCA 402 (Prokaryotes > Bacteria > Actinomycetota > Corynebacterium)
The steps and any description are KEGG's general ones. This genome's genes are matched to them by orthology.

Reaction sequence 1
(1) Phosphoenolpyruvate + D-Erythrose 4-phosphate => 2-Dehydro-3-deoxy-D-arabino-heptonate 7-phosphate. Phosphoenolpyruvate + D-Erythrose 4-phosphate + H2O <=> 2-Dehydro-3-deoxy-D-arabino-heptonate 7-phosphate + Orthophosphate (R01826, EC 2.5.1.54). Catalysed by 3-deoxy-7-phosphoheptulonate synthase: aroG (CDB402_1520).
(2) 2-Dehydro-3-deoxy-D-arabino-heptonate 7-phosphate => 3-Dehydroquinate. 2-Dehydro-3-deoxy-D-arabino-heptonate 7-phosphate <=> 3-Dehydroquinate + Orthophosphate (R03083, EC 4.2.3.4). Catalysed by 3-dehydroquinate synthase: aroB (CDB402_1245).
(3) 3-Dehydroquinate <=> 3-Dehydroshikimate. 3-Dehydroquinate <=> 3-Dehydroshikimate + H2O (R03084, EC 4.2.1.10). Catalysed by 3-dehydroquinate dehydratase II: aroD (CDB402_1244).
(4) 3-Dehydroshikimate <=> Shikimate. Shikimate + NADP+ <=> 3-Dehydroshikimate + NADPH + H+ (R02413, EC 1.1.1.25). Catalysed by shikimate dehydrogenase: CDB402_0882.
(5) Shikimate => Shikimate 3-phosphate. ATP + Shikimate <=> ADP + Shikimate 3-phosphate (R02412, EC 2.7.1.71). Catalysed by shikimate kinase: aroK (CDB402_1246).
(6) Shikimate 3-phosphate <=> 5-O-(1-Carboxyvinyl)-3-phosphoshikimate. Phosphoenolpyruvate + Shikimate 3-phosphate <=> Orthophosphate + 5-O-(1-Carboxyvinyl)-3-phosphoshikimate (R03460, EC 2.5.1.19). Catalysed by 3-phosphoshikimate 1-carboxyvinyltransferase: aroA (CDB402_0620).
(7) 5-O-(1-Carboxyvinyl)-3-phosphoshikimate => Chorismate. 5-O-(1-Carboxyvinyl)-3-phosphoshikimate <=> Chorismate + Orthophosphate (R01714, EC 4.2.3.5). Catalysed by chorismate synthase: aroC (CDB402_1247).

Reaction sequence 2
(1) Chorismate => Anthranilate. Chorismate + Ammonia <=> Anthranilate + Pyruvate + H2O (R00985, EC 4.1.3.27). Catalysed by anthranilate synthase component I: trpE (CDB402_2210); anthranilate synthase component II: trpG (CDB402_2211). Alternatively: Chorismate + L-Glutamine <=> Anthranilate + Pyruvate + L-Glutamate (R00986, EC 4.1.3.27). Catalysed by anthranilate synthase component I: trpE; anthranilate synthase component II: trpG.
(2) Anthranilate <=> N-(5-Phospho-D-ribosyl)anthranilate. N-(5-Phospho-D-ribosyl)anthranilate + Diphosphate <=> Anthranilate + 5-Phospho-alpha-D-ribose 1-diphosphate (R01073, EC 2.4.2.18). Catalysed by anthranilate phosphoribosyltransferase: trpD (CDB402_2212).
(3) N-(5-Phospho-D-ribosyl)anthranilate <=> 1-(2-Carboxyphenylamino)-1-deoxy-D-ribulose 5-phosphate (R03509, EC 5.3.1.24). Catalysed by indole-3-glycerol phosphate synthase / phosphoribosylanthranilate isomerase: trpC1 (CDB402_2213); phosphoribosyl isomerase A: hisA (CDB402_1465).
(4) 1-(2-Carboxyphenylamino)-1-deoxy-D-ribulose 5-phosphate <=> Indoleglycerol phosphate. 1-(2-Carboxyphenylamino)-1-deoxy-D-ribulose 5-phosphate <=> Indoleglycerol phosphate + CO2 + H2O (R03508, EC 4.1.1.48). Catalysed by indole-3-glycerol phosphate synthase: trpC2 (CDB402_1460); indole-3-glycerol phosphate synthase / phosphoribosylanthranilate isomerase: trpC1.
(5) Indoleglycerol phosphate <=> L-Tryptophan. L-Serine + Indoleglycerol phosphate <=> L-Tryptophan + D-Glyceraldehyde 3-phosphate + H2O (R02722, EC 4.2.1.20). Catalysed by tryptophan synthase alpha chain: trpA (CDB402_2218); tryptophan synthase beta chain: trpB1 (CDB402_2209), trpB2 (CDB402_2217).

Reaction sequence 3
(1) Chorismate <=> Prephenate (R01715, EC 5.4.99.5). Catalysed by chorismate mutase: CDB402_0721.
(2) Prephenate => Phenylpyruvate. Prephenate <=> Phenylpyruvate + H2O + CO2 (R01373, EC 4.2.1.51). Catalysed by prephenate dehydratase: pheA (CDB402_2093).
(3) Phenylpyruvate <=> L-Phenylalanine. L-Phenylalanine + 2-Oxoglutarate <=> Phenylpyruvate + L-Glutamate (R00694, EC 2.6.1.9). Catalysed by histidinol-phosphate aminotransferase: CDB402_0145, hisC (CDB402_1470), CDB402_1572.

Reaction sequence 4
(1) Chorismate <=> Prephenate. Reaction R01715 (CDB402_0721), as in step 1 of reaction sequence 3.
(2) Prephenate <=> 3-(4-Hydroxyphenyl)pyruvate. Prephenate + NAD+ <=> 3-(4-Hydroxyphenyl)pyruvate + CO2 + NADH + H+ (R01728, EC 1.3.1.12). Catalysed by prephenate dehydrogenase: tyrA (CDB402_0162).
(3) 3-(4-Hydroxyphenyl)pyruvate <=> L-Tyrosine. L-Tyrosine + 2-Oxoglutarate <=> 3-(4-Hydroxyphenyl)pyruvate + L-Glutamate (R00734, EC 2.6.1.9). Catalysed by histidinol-phosphate aminotransferase: CDB402_0145, hisC, CDB402_1572.

Further reactions
- L-Arogenate => L-Phenylalanine. L-Arogenate <=> L-Phenylalanine + H2O + CO2 (R00691, EC 4.2.1.51). Catalysed by prephenate dehydratase: pheA.
- Indoleglycerol phosphate <=> Indole. Indoleglycerol phosphate <=> Indole + D-Glyceraldehyde 3-phosphate (R02340, EC 4.2.1.20). Catalysed by tryptophan synthase alpha chain: trpA; tryptophan synthase beta chain: trpB1, trpB2.
- Indole => L-Tryptophan. L-Serine + Indole <=> L-Tryptophan + H2O (R00674, EC 4.2.1.20). Catalysed by tryptophan synthase alpha chain: trpA; tryptophan synthase beta chain: trpB1, trpB2.

Name of this pathway: Phenylalanine, tyrosine and tryptophan biosynthesis - Corynebacterium diphtheriae INCA 402
KEGG pathway cdh00400
Class: Metabolism > Amino acid metabolism

Modules complete in this genome
- Shikimate pathway, phosphoenolpyruvate + erythrose-4P => chorismate (M00022)
- Tryptophan biosynthesis, chorismate => tryptophan (M00023)
